Cardiolipin Biosynthesis CL(14:0/15:1(11Z)/18:1(11Z)/23:1(9Z)) (PW008853)

Organism: Saccharomyces cerevisiae S288C
Source: YMDB

Proteins
Probable 1-acyl-sn-glycerol-3-phosphate acyltransferase (SLC1, YDL052C, P33333); Glycerol-3-phosphate O-acyltransferase 1 (GPT1, YBL011W, P32784); Glycerol-3-phosphate O-acyltransferase 2 (GPT2, YKR067W, P36148); Lysophospholipid acyltransferase (ALE1, YOR175C, Q08548); CDP-diacylglycerol--glycerol-3-phosphate 3-phosphatidyltransferase (PGS1, YCL004W, P25578); Phosphatidate cytidylyltransferase (CDS1, YBR029C, P38221); Cardiolipin synthase (CRD1, YDL142C, Q07560); Lipase 5 (TGL5, YOR081C, Q12043); Lipase 4 (TGL4, YKR089C, P36165); Phosphatidylglycerophosphatase GEP4, mitochondrial (GEP4, YHR100C, P38812); Taz1p (N1NWI7); Cld1p (N1P9W4); Mitochondrial distribution and morphology protein 35 (MDM35, YKL053C-A, O60200); Mitochondrial distribution and morphology protein 10 (MDM10, YAL010C, P18409); Maintenance of mitochondrial morphology protein 1 (MMM1, YLL006W, P41800); Mitochondrial distribution and morphology protein 34 (MDM34, YGL219C, P53083); Phosphatidate cytidylyltransferase, mitochondrial (TAM41, YGR046W, P53230); Protein UPS1, mitochondrial (UPS1, YLR193C, Q05776); Lysophosphatidic acid:oleoyl-CoA acyltransferase 1 (LOA1, YPR139C, Q06508); Mitochondrial distribution and morphology protein 12 (MDM12, YOL009C, Q92328)

Metabolites
Coenzyme A; Glycerol 3-phosphate; Pyrophosphate; LPA(16:0/0:0); Cytidine triphosphate; Palmityl-CoA; Dihydroxyacetone phosphate; Cytidine monophosphate; NADPH; NADP; hexadec-2-enoyl-CoA; palmitoyl-CoA; hydron; water; phosphate; PA(16:0/16:1(9Z)); CL(14:0/15:1(11Z)/18:1(11Z)/23:1(9Z)); 1-MLCL(0:0/16:0/16:0/16:0); 2-MLCL(16:0/16:0/16:0/0:0); CDP-DG(14:0/15:1(11Z)); CDP-DG(18:1(11Z)/23:1(9Z)); PA(14:0/15:1(11Z)); PGP(16:0/16:0); PG(16:0/16:0); Glycerone phosphate

Reactions of these enzymes among the pathway's metabolites
1. PA(14:0/15:1(11Z)) + Hydrogen Ion + Cytidine triphosphate => Pyrophosphate + CDP-DG(14:0/15:1(11Z)); enzyme: Phosphatidate cytidylyltransferase (CDS1), Phosphatidate cytidylyltransferase, mitochondrial (TAM41)
2. CDP-DG(14:0/15:1(11Z)) + Glycerol 3-phosphate => PGP(16:0/16:0) + Hydrogen Ion + Cytidine monophosphate; enzyme: CDP-diacylglycerol--glycerol-3-phosphate 3-phosphatidyltransferase (PGS1)
3. PGP(16:0/16:0) + water => phosphate + PG(16:0/16:0); enzyme: Phosphatidylglycerophosphatase GEP4, mitochondrial (GEP4)
4. PG(16:0/16:0) + CDP-DG(18:1(11Z)/23:1(9Z)) => Cytidine monophosphate + Hydrogen Ion + CL(14:0/15:1(11Z)/18:1(11Z)/23:1(9Z)); enzyme: Cardiolipin synthase (CRD1)
5. CL(14:0/15:1(11Z)/18:1(11Z)/23:1(9Z)) => 1-MLCL(0:0/16:0/16:0/16:0); enzyme: Cld1p (N1P9W4)
6. 2-MLCL(16:0/16:0/16:0/0:0) => CL(14:0/15:1(11Z)/18:1(11Z)/23:1(9Z)); enzyme: Taz1p (N1NWI7)